1496.897 (emmamglass/PATHGENN): Sphingolipid metabolism
Organism: Clostridioides difficile
3 reactions and 3 genes.
The model file names no subsystems; reactions are grouped by the subsystem or pathway that their identifiers have in BiGG, VMH, KEGG or MetaCyc, so a group may be only a fragment of its pathway.
Gene identifiers with a prefix, such as bcr:BCAH187_A2364, appear to be sequence matches in KEGG and can belong to other species.

reaction | equation | compartment | EC | gene rule | PMID
rxn30432_c: Sphingoid Base-Phosphate Phosphatase (Sphinganine 1-Phosphatase), Endoplasmic Reticulum | Sphinganine 1-phosphate + H2O => Sphinganine + Phosphate | cytosol | 3.1.3.-, 3.1.3.4 | bcr:BCAH187_A2364 | -
rxn06798_c: Sulfatide sulfohydrolase | Sulfatide + H2O <=> Cerebroside + Sulfate + H+ | cytosol | 3.1.6.1, 3.1.6.8 | vir:X953_15095 | -
rxn15443_c: Acylneuraminyl hydrolase | 5-acetamido-3,5-dideoxy-D-glycero-beta-D-galacto-non-2-ulopyranosonate + Cerebroside <=> GM4 + H2O | cytosol | 3.2.1.18 | tpyo:X956_00875 | -